A KEGG organism pathway
Organism: Lacticaseibacillus rhamnosus ATCC 8530 (Prokaryotes > Bacteria > Bacilli > Lacticaseibacillus)
Genes are placed on KEGG's reference pathway by orthology. The organism may not use every step.

## Reaction sequence 1
(1) Pyruvate + Thiamin diphosphate => 2-(alpha-Hydroxyethyl)thiamine diphosphate. Pyruvate + Thiamin diphosphate <=> 2-(alpha-Hydroxyethyl)thiamine diphosphate + CO2 (R00014, EC 1.2.4.1). Catalysed by pyruvate dehydrogenase E1 component subunit alpha: pdhA (LRHK_1310); pyruvate dehydrogenase E1 component subunit beta: pdhB (LRHK_1311).
(2) 2-(alpha-Hydroxyethyl)thiamine diphosphate + Enzyme N6-(lipoyl)lysine <=> [Dihydrolipoyllysine-residue acetyltransferase] S-acetyldihydrolipoyllysine + Thiamin diphosphate (R03270, EC 1.2.4.1). Catalysed by pyruvate dehydrogenase E1 component subunit alpha: pdhA; pyruvate dehydrogenase E1 component subunit beta: pdhB.
(3) [Dihydrolipoyllysine-residue acetyltransferase] S-acetyldihydrolipoyllysine <=> Acetyl-CoA + Enzyme N6-(dihydrolipoyl)lysine. Acetyl-CoA + Enzyme N6-(dihydrolipoyl)lysine <=> CoA + [Dihydrolipoyllysine-residue acetyltransferase] S-acetyldihydrolipoyllysine (R02569, EC 2.3.1.12). Catalysed by pyruvate dehydrogenase E2 component (dihydrolipoyllysine-residue acetyltransferase): pdhC (LRHK_1312).
Alternative to steps 1-3: Pyruvate => Acetyl-CoA. Pyruvate + CoA + NAD+ <=> Acetyl-CoA + CO2 + NADH + H+ (R00209, EC 1.2.1.104). Catalysed by pyruvate dehydrogenase E1 component subunit alpha: pdhA; pyruvate dehydrogenase E1 component subunit beta: pdhB; dihydrolipoyl dehydrogenase: lpdA (LRHK_1313); pyruvate dehydrogenase E2 component (dihydrolipoyllysine-residue acetyltransferase): pdhC.
(4) Enzyme N6-(dihydrolipoyl)lysine <=> Enzyme N6-(lipoyl)lysine. Enzyme N6-(dihydrolipoyl)lysine + NAD+ <=> Enzyme N6-(lipoyl)lysine + NADH + H+ (R07618, EC 1.8.1.4). Catalysed by dihydrolipoyl dehydrogenase: lpdA.

## Further reactions
Fumarate <=> (S)-Malate. (S)-Malate <=> Fumarate + H2O (R01082, EC 4.2.1.2). Catalysed by fumarate hydratase, class II: LRHK_2417.
Oxaloacetate => Phosphoenolpyruvate. ATP + Oxaloacetate <=> ADP + Phosphoenolpyruvate + CO2 (R00341, EC 4.1.1.49). Catalysed by phosphoenolpyruvate carboxykinase (ATP): LRHK_1852.
Pyruvate => Oxaloacetate. ATP + Pyruvate + HCO3- <=> ADP + Orthophosphate + Oxaloacetate (R00344, EC 6.4.1.1). Catalysed by pyruvate carboxylase: pyc (LRHK_1321).

This pathway is Citrate cycle (TCA cycle) - Lacticaseibacillus rhamnosus ATCC 8530.
KEGG pathway lra00020
Class: Metabolism > Carbohydrate metabolism

The citrate cycle (TCA cycle, Krebs cycle) is an important aerobic pathway for the final steps of the oxidation of carbohydrates and fatty acids. The cycle starts with acetyl-CoA, the activated form of acetate, derived from glycolysis and pyruvate oxidation for carbohydrates and from beta oxidation of fatty acids. The two-carbon acetyl group in acetyl-CoA is transferred to the four-carbon compound of oxaloacetate to form the six-carbon compound of citrate. In a series of reactions two carbons in citrate are oxidized to CO2 and the reaction pathway supplies NADH for use in the oxidative phosphorylation and other metabolic processes. The pathway also supplies important precursor metabolites including 2-oxoglutarate. At the end of the cycle the remaining four-carbon part is transformed back to oxaloacetate. According to the genome sequence data, many organisms seem to lack genes for the full cycle, but contain genes for specific segments.

## Modules complete in this genome
Gluconeogenesis, oxaloacetate => fructose-6P (M00003)
Pyruvate oxidation, pyruvate => acetyl-CoA (M00307)
